palmitoleate biosynthesis I (from (5Z)-dodec-5-enoate) in an organism or community that the file does not name
Subsystem of bin_026 (David-Lee86/min-com-choc), a genome-scale metabolic model of an organism or community that the file does not name. It holds 9 reactions and 8 genes.

1. RXN-10654
   a (5Z)-dodec-5-enoyl-[acp] + a malonyl-[acp] + H+ -> a (7Z)-3-oxotetradec-7-enoyl-[acp] + a soluble [acyl-carrier protein] + CO2  (cytosol)
   Genes: (bin_026_contig26_1051_1353_+) or (bin_026_contig26_571_957_+)

2. RXN-10655
   a (7Z)-3-oxotetradec-7-enoyl-[acp] + NADPH + H+ -> a (3R,7Z)-3-hydroxytetradec-7-enoyl-[acp] + NADP+  (cytosol)
   Genes: (bin_026_contig26_2_205_+) or (bin_026_contig371_5278_6024_-) or (bin_026_contig452_3666_4436_+)

3. RXN-10656
   a (3R,7Z)-3-hydroxytetradec-7-enoyl-[acp] -> a (2E,7Z)-tetradeca-2,7-dienoyl-[acp] + H2O  (cytosol)
   Genes: (bin_026_contig375_4640_5077_+) or (bin_026_contig311_9002_9340_-)

4. RXN-10657
   a (2E,7Z)-tetradeca-2,7-dienoyl-[acp] + NADH + H+ -> a (7Z)-tetradec-7-enoyl-[acp] + NAD+  (cytosol)
   Genes: bin_026_contig307_16525_17313_-

5. RXN-10658
   a (7Z)-tetradec-7-enoyl-[acp] + a malonyl-[acp] + H+ -> a (9Z)-3-oxohexadec-9-enoyl-[acp] + a soluble [acyl-carrier protein] + CO2  (cytosol)
   Genes: (bin_026_contig26_1051_1353_+) or (bin_026_contig26_571_957_+)

6. RXN-10659
   a (9Z)-3-oxohexadec-9-enoyl-[acp] + NADPH + H+ -> a (3R,9Z)-3-hydroxyhexadec-9-enoyl-[acp] + NADP+  (cytosol)
   Genes: (bin_026_contig26_2_205_+) or (bin_026_contig371_5278_6024_-) or (bin_026_contig452_3666_4436_+)

7. RXN-10660
   a (3R,9Z)-3-hydroxyhexadec-9-enoyl-[acp] -> a (2E,9Z)-hexadeca-2,9-dienoyl-[acp] + H2O  (cytosol)
   Genes: (bin_026_contig375_4640_5077_+) or (bin_026_contig311_9002_9340_-)

8. RXN-10661
   a (2E,9Z)-hexadeca-2,9-dienoyl-[acp] + NADH + H+ -> a palmitoleoyl-[acp] + NAD+  (cytosol)
   Genes: bin_026_contig307_16525_17313_-

9. RXN-9550
   a palmitoleoyl-[acp] + H2O -> palmitoleate + a soluble [acyl-carrier protein] + H+  (cytosol)